One subsystem of SRR9220065.asm1 (Gibbons-Lab/2021_microbiome_course_data), a genome-scale metabolic model of an organism or community that the file does not name: 6 reactions and 3 genes.
The model file names no subsystems; reactions are grouped by the subsystem or pathway that their identifiers have in BiGG, VMH, KEGG or MetaCyc, so a group may be only a fragment of its pathway.

1. Arsenite transporter via proton antiport  periplasm
   Arsenite [cytosol] + H+ [periplasm] → Arsenite [periplasm] + H+ [cytosol]
   Genes: k141_287_19

2. Cadmium  Cd2  transport out via proton antiport  cytosolexternal
   Cadmium [cytosol] + H+ [periplasm] → Cadmium [extracellular space] + H+ [cytosol]
   Genes: k141_476_23

3. Cadmium  Cd2  transport out via proton antiport  periplasmexternal
   Cadmium [periplasm] + H+ [periplasm] → Cadmium [extracellular space] + H+ [cytosol]
   Genes: k141_476_23

4. Copper  Cu2  transport out via proton antiport  periplasm
   Copper [cytosol] + H+ [periplasm] + Potassium [periplasm] → Copper [periplasm] + H+ [cytosol] + Potassium [cytosol]
   Genes: k141_692_472

5. Zinc  Zn2  transport out via proton antiport  cytosolexternal
   H+ [periplasm] + Zinc [cytosol] → H+ [cytosol] + Zinc [extracellular space]
   Genes: k141_476_23

6. Zinc  Zn2  transport out via proton antiport  periplasmexternal
   H+ [periplasm] + Zinc [periplasm] → H+ [cytosol] + Zinc [extracellular space]
   Genes: k141_476_23

Genes: k141_287_19, k141_476_23, k141_692_472

Subsystem: Heavy Metal Tolerance